One subsystem of output_orthofinder_from_HS (PaulineGHG/aucomana), a genome-scale metabolic model of an organism or community that the file does not name: 3 reactions and 3 genes.

- β-nicotinate D-ribonucleotide + 2-methyladenine → nicotinate + 2-methyladenine ribotide phosphate + H+ in the cytosol. nicotinate-nucleotide--dimethylbenzimidazole phosphoribosyltransferase, encoded by SF2059.
- adenosylcobinamide-GDP + 2-methyladenine ribotide phosphate → Coα-[α-(2-methyladenin-9-yl)]-Coβ-adenosylcobamide 5'-phosphate + GMP + H+ in the cytosol. cobalamin 5'-phosphate synthase, encoded by SF2060.
- Coα-[α-(2-methyladenin-9-yl)]-Coβ-adenosylcobamide 5'-phosphate + H2O → Coα-[α-(2-methyladenin-7-yl)]-Coβ-adenosylcobamide + phosphate in the cytosol. alpha-ribazole phosphatase, encoded by SF0643.

Subsystem: 2-methyladeninyl adenosylcobamide biosynthesis from adenosylcobinamide-GDP